AGORA2 Escherichia coli KTE82: CoA synthesis
Organism: Escherichia coli KTE82
13 reactions and 11 genes.

- ATP + pantetheine <-> ADP + H+ + Pantetheine 4-phosphate in the cytosol. ATP:Pantothenate 4-Phosphotransferase (EC 2.7.1.33), encoded by 1169363.3.4542_7.peg.
- ATP + H+ + Pantetheine 4-phosphate -> Dephospho-CoA + Diphosphate in the cytosol. Phosphopantetheine Adenylyltransferase (Ec 2.7.7.3), encoded by 1169363.3.4207_15.peg.
- ATP + Dephospho-CoA -> ADP + CoA + H+ in the cytosol. Dephospho Coenzyme A Kinase (EC 2.7.1.24), encoded by 1169363.3.166_12.peg.
- 2-Dehydropantoate <-> 3-methyl-2-oxobutanoate + formaldehyde in the cytosol. 2 dehydropantoate formaldehyde lyase 3 methyl 2 oxobutanoate forming, encoded by WGM_RS02910.
- 3-methyl-2-oxobutanoate + H2O + 5,10-Methylenetetrahydrofolate -> 2-Dehydropantoate + 5,6,7,8-Tetrahydrofolate in the cytosol. 3-methyl-2-oxobutanoate hydroxymethyltransferase (EC 2.1.2.11), encoded by 1169363.3.197.peg.
- 2-Dehydropantoate + H+ + NADPH -> NADP+ + (R)-Pantoate in the cytosol. 2-dehydropantoate 2-reductase (EC 1.1.1.169), encoded by 1169363.3.576.peg.
- beta-alanine + ATP + (R)-Pantoate -> AMP + H+ + (R)-Pantothenate + Diphosphate in the cytosol. pantothenate synthase (EC 6.3.2.1), encoded by 1169363.3.196.peg.
- ATP + (R)-Pantothenate -> D-4-Phosphopantothenate + ADP + H+ in the cytosol. Pantothenate Kinase (EC 2.7.1.33), encoded by 1169363.3.4542_7.peg.
- D-4-Phosphopantothenate + ATP + L-cysteine -> N-((R)-4-Phosphopantothenoyl)-L-cysteine + AMP + H+ + Diphosphate in the cytosol. Phosphopantothenate-Cysteine Ligase (EC 6.3.2.-, 6.3.2.5), encoded by WGM_RS04690.
- N-((R)-4-Phosphopantothenoyl)-L-cysteine + H+ -> CO2 + Pantetheine 4-phosphate in the cytosol. Phosphopantothenoylcysteine Decarboxylase (EC 4.1.1.36), encoded by 1169363.3.4212.peg.
- D-4-Phosphopantothenate + CTP + L-cysteine -> N-((R)-4-Phosphopantothenoyl)-L-cysteine + CMP + H+ + Diphosphate in the cytosol. (R)-4-Phosphopantothenate:L-Cysteine Ligase Ec:6.3.2.5, encoded by 1169363.3.4212.peg.
- apoprotein + CoA -> acyl carrier protein + H+ + adenosine 3,5-bismonophosphate(4-) in the cytosol. acyl-carrier protein synthase (EC 2.7.8.7), encoded by WGM_RS10075.
- acyl carrier protein + H2O -> apoprotein + H+ + Pantetheine 4-phosphate in the cytosol. [acyl-carrier-protein] phosphodiesterase (EC 3.1.4.14), encoded by WGM_RS22210.